A KEGG organism pathway
Organism: Klebsiella sp. X13 (Prokaryotes > Bacteria > Enterobacteria > Klebsiella)
Genes are placed on KEGG's reference pathway by orthology. The organism may not use every step.

Genes:
* DSD31_06385: ribonuclease 3 [K03685; EC 3.1.26.3]
* DSD31_23600: oligoribonuclease [K13288; EC 3.1.-.-]

The pathway described above: Ribosome biogenesis in eukaryotes - Klebsiella sp. X13
KEGG pathway rao03008
Class: Genetic Information Processing > Translation

Ribosomes are the cellular factories responsible for making proteins. In eukaryotes, ribosome biogenesis involves the production and correct assembly of four rRNAs and about 80 ribosomal proteins. It requires hundreds of factors not present in the mature particle. In the absence of these proteins, ribosome biogenesis is stalled and cell growth is terminated even under optimal growth conditions. The primary pre-rRNA transcript is assembled into the 90S pre-ribosome, which contains both 40S and 60S assembly factors. Within this complex, the pre-rRNA is cleaved. pre-60S ribosomes are subjected to several sequential processing steps in the nucleoplasm involving numerous assembly intermediates before it is exported to the cytoplasm and matured into the 60S ribosomal subunit. The pre-40S ribosome is matured to the small ribosomal subunit in the cytoplasm by cleavage.
